AGORA2 Stenotrophomonas maltophilia ISMMS3: Glycerophospholipid metabolism (part 2 of 2)
Organism: Stenotrophomonas maltophilia ISMMS3
146 reactions and 24 genes.

reaction | equation | compartment | EC | gene rule | PMID
PSD181: Phosphatidylserine decarboxylase (n-C18:1) | H+ + phosphatidylserine (dioctadec-11-enoyl, n-C18:1) → CO2 + phosphatidylethanolamine (dioctadec-11-enoyl, n-C18:1) | cytosol | 4.1.1.65 | Stenotrophomonas_maltophilia_ISMMS3__.RAST.CDS.3178 | -
G3PATAI15: anteisopentadecanoyl-glycerol-3-phosphate O-acyltransferase | fa4coa,Anteiso-C15:0 CoA Anteisopentadecanoyl-CoA + Glycerol 3-phosphate + H+ → 1-anteisopentadecanoyl-sn-glycerol 3-phosphate (12-methyl-tetradecanoyl, anteiso-C15) + CoA | cytosol | 2.3.1.15 | Stenotrophomonas_maltophilia_ISMMS3__.RAST.CDS.86 | -
ACOAAGPATAI15: anteisopentadecanoyl-1-acylglycerol-3-phosphate O-acyltransferase | 1-anteisopentadecanoyl-sn-glycerol 3-phosphate (12-methyl-tetradecanoyl, anteiso-C15) + fa4coa,Anteiso-C15:0 CoA Anteisopentadecanoyl-CoA → CoA + H+ + 1,2-dianteisopentadecanoyl-sn-glycerol 3-phosphate (12-methyl-tetradecanoyl, anteiso-C15) | cytosol | 2.3.1.51 | Stenotrophomonas_maltophilia_ISMMS3__.RAST.CDS.4002 | -
DASYNAI15: anteisopentadecanoyl-phosphatidate cytidylyltransferase | CTP + H+ + 1,2-dianteisopentadecanoyl-sn-glycerol 3-phosphate (12-methyl-tetradecanoyl, anteiso-C15) → CDP-1,2-dianteisopentadecanoylglycerol (12-methyl-tetradecanoyl, anteiso-C15) + Diphosphate | cytosol | 2.7.7.41 | Stenotrophomonas_maltophilia_ISMMS3__.RAST.CDS.4001 or Stenotrophomonas_maltophilia_ISMMS3__.RAST.CDS.1402 | -
PGSAAI15: anteisopentadecanoyl-CDPdiacylglycerolsn-glycerol-3-phosphate 3-phosphatidyltransferase | CDP-1,2-dianteisopentadecanoylglycerol (12-methyl-tetradecanoyl, anteiso-C15) + Glycerol 3-phosphate → CMP + H+ + Phosphatidylglycerophosphate (12-methyl-tetradecanoyl, anteiso-C15) | cytosol | 2.7.8.5 | Stenotrophomonas_maltophilia_ISMMS3__.RAST.CDS.1550 or Stenotrophomonas_maltophilia_ISMMS3__.RAST.CDS.4006 | -
PGPPAI15: anteisopentadecanoyl-Phosphatidylglycerophosphate phosphohydrolase | H2O + Phosphatidylglycerophosphate (12-methyl-tetradecanoyl, anteiso-C15) → Phosphatidylglycerol (12-methyl-tetradecanoyl, anteiso-C15) + phosphate | cytosol | 3.1.3.27 | Stenotrophomonas_maltophilia_ISMMS3__.RAST.CDS.885 | -
PSSAAI15: anteisopentadecanoyl-CDPdiacylglycerol-serine O-phosphatidyltransferase | CDP-1,2-dianteisopentadecanoylglycerol (12-methyl-tetradecanoyl, anteiso-C15) + L-serine → CMP + H+ + Phosphatidylserine (12-methyl-tetradecanoyl, anteiso-C15) | cytosol | 2.7.8.8 | Stenotrophomonas_maltophilia_ISMMS3__.RAST.CDS.581 or Stenotrophomonas_maltophilia_ISMMS3__.RAST.CDS.2786 | -
PSDAI15: anteisopentadecanoyl-phosphatidylserine decarboxylase | H+ + Phosphatidylserine (12-methyl-tetradecanoyl, anteiso-C15) → CO2 + Phosphatidylethanolamine (12-methyl-tetradecanoyl, anteiso-C15) | cytosol | 4.1.1.65 | Stenotrophomonas_maltophilia_ISMMS3__.RAST.CDS.3178 | -
G3PATAI17: anteisoheptadecanoyl-glycerol-3-phosphate O-acyltransferase | fa12coa,Anteiso-C17:0 CoA Anteisoheptadecanoyl-CoA + Glycerol 3-phosphate → 1-anteisoheptadecanoyl-sn-glycerol 3-phosphate (14-methyl-hexadecanoyl, anteiso-C17) + CoA | cytosol | 2.3.1.15 | Stenotrophomonas_maltophilia_ISMMS3__.RAST.CDS.86 | -
ACOAAGPATAI17: anteisoheptadecanoyl-1-acylglycerol-3-phosphate O-acyltransferase | 1-anteisoheptadecanoyl-sn-glycerol 3-phosphate (14-methyl-hexadecanoyl, anteiso-C17) + fa12coa,Anteiso-C17:0 CoA Anteisoheptadecanoyl-CoA → CoA + 1,2-dianteisoheptadecanoyl-sn-glycerol 3-phosphate (14-methyl-hexadecanoyl, anteiso-C17) | cytosol | 2.3.1.51 | Stenotrophomonas_maltophilia_ISMMS3__.RAST.CDS.4002 | -
DASYNAI17: anteisoheptadecanoyl-phosphatidate cytidylyltransferase | CTP + H+ + 1,2-dianteisoheptadecanoyl-sn-glycerol 3-phosphate (14-methyl-hexadecanoyl, anteiso-C17) → CDP-1,2-dianteisoheptadecanoylglycerol (14-methyl-hexadecanoyl, anteiso-C17) + Diphosphate | cytosol | 2.7.7.41 | Stenotrophomonas_maltophilia_ISMMS3__.RAST.CDS.4001 or Stenotrophomonas_maltophilia_ISMMS3__.RAST.CDS.1402 | -
PGSAAI17: anteisoheptadecanoyl-CDPdiacylglycerolsn-glycerol-3-phosphate 3-phosphatidyltransferase | CDP-1,2-dianteisoheptadecanoylglycerol (14-methyl-hexadecanoyl, anteiso-C17) + Glycerol 3-phosphate → CMP + H+ + Phosphatidylglycerophosphate (14-methyl-hexadecanoyl, anteiso-C17) | cytosol | 2.7.8.5 | Stenotrophomonas_maltophilia_ISMMS3__.RAST.CDS.4006 or Stenotrophomonas_maltophilia_ISMMS3__.RAST.CDS.1550 | -
PGPPAI17: anteisoheptadecanoyl-Phosphatidylglycerophosphate phosphohydrolase | H2O + Phosphatidylglycerophosphate (14-methyl-hexadecanoyl, anteiso-C17) → Phosphatidylglycerol (14-methyl-hexadecanoyl, anteiso-C17) + phosphate | cytosol | 3.1.3.27 | Stenotrophomonas_maltophilia_ISMMS3__.RAST.CDS.885 | -
PSSAAI17: anteisoheptadecanoyl-CDPdiacylglycerol-serine O-phosphatidyltransferase | CDP-1,2-dianteisoheptadecanoylglycerol (14-methyl-hexadecanoyl, anteiso-C17) + L-serine → CMP + H+ + Phosphatidylserine (14-methyl-hexadecanoyl, anteiso-C17) | cytosol | 2.7.8.8 | Stenotrophomonas_maltophilia_ISMMS3__.RAST.CDS.2786 or Stenotrophomonas_maltophilia_ISMMS3__.RAST.CDS.581 | -
PSDAI17: anteisoheptadecanoyl-phosphatidylserine decarboxylase | H+ + Phosphatidylserine (14-methyl-hexadecanoyl, anteiso-C17) → CO2 + Phosphatidylethanolamine (14-methyl-hexadecanoyl, anteiso-C17) | cytosol | 4.1.1.65 | Stenotrophomonas_maltophilia_ISMMS3__.RAST.CDS.3178 | -
G3PATI14: isotetradecanoyl-glycerol-3-phosphate O-acyltransferase | Glycerol 3-phosphate + H+ + fa1coa,Iso-C14:0 CoA Isotetradecanoyl-CoA → 1-isotetradecanoyl-sn-glycerol 3-phosphate (12-methyl-tridecanoyl, iso-C14) + CoA | cytosol | 2.3.1.15 | Stenotrophomonas_maltophilia_ISMMS3__.RAST.CDS.86 | -
ACOAAGPATI14: isotetradecanoyl-1-acylglycerol-3-phosphate O-acyltransferase | 1-isotetradecanoyl-sn-glycerol 3-phosphate (12-methyl-tridecanoyl, iso-C14) + fa1coa,Iso-C14:0 CoA Isotetradecanoyl-CoA → CoA + H+ + 1,2-diisotetradecanoyl-sn-glycerol 3-phosphate (12-methyl-tridecanoyl, iso-C14) | cytosol | 2.3.1.51 | Stenotrophomonas_maltophilia_ISMMS3__.RAST.CDS.4002 | -
DASYNI14: isotetradecanoyl-phosphatidate cytidylyltransferase | CTP + H+ + 1,2-diisotetradecanoyl-sn-glycerol 3-phosphate (12-methyl-tridecanoyl, iso-C14) → CDP-1,2-diisotetradecanoylglycerol (12-methyl-tridecanoyl, iso-C14) + Diphosphate | cytosol | 2.7.7.41 | Stenotrophomonas_maltophilia_ISMMS3__.RAST.CDS.1402 or Stenotrophomonas_maltophilia_ISMMS3__.RAST.CDS.4001 | -
PGSAI14: isotetradecanoyl-CDPdiacylglycerolsn-glycerol-3-phosphate 3-phosphatidyltransferase | CDP-1,2-diisotetradecanoylglycerol (12-methyl-tridecanoyl, iso-C14) + Glycerol 3-phosphate → CMP + H+ + Phosphatidylglycerophosphate (12-methyltridecanoyl, iso-C14) | cytosol | 2.7.8.5 | Stenotrophomonas_maltophilia_ISMMS3__.RAST.CDS.4006 or Stenotrophomonas_maltophilia_ISMMS3__.RAST.CDS.1550 | -
PGPPI14: isotetradecanoyl-Phosphatidylglycerophosphate phosphohydrolase | H2O + Phosphatidylglycerophosphate (12-methyltridecanoyl, iso-C14) → Phosphatidylglycerol (12-methyltridecanoyl, iso-C14) + phosphate | cytosol | 3.1.3.27 | Stenotrophomonas_maltophilia_ISMMS3__.RAST.CDS.885 | -
PSSAI14: isotetradecanoyl-CDPdiacylglycerol-serine O-phosphatidyltransferase | CDP-1,2-diisotetradecanoylglycerol (12-methyl-tridecanoyl, iso-C14) + L-serine → CMP + H+ + Phosphatidylserine (12-methyl-tridecanoyl, iso-C14) | cytosol | 2.7.8.8 | Stenotrophomonas_maltophilia_ISMMS3__.RAST.CDS.581 or Stenotrophomonas_maltophilia_ISMMS3__.RAST.CDS.2786 | -
PSDI14: isotetradecanoyl-phosphatidylserine decarboxylase | H+ + Phosphatidylserine (12-methyl-tridecanoyl, iso-C14) → CO2 + Phosphatidylethanolamine (12-methyl-tridecanoyl, iso-C14) | cytosol | 4.1.1.65 | Stenotrophomonas_maltophilia_ISMMS3__.RAST.CDS.3178 | -
G3PATI15: isopentadecanoyl-glycerol-3-phosphate O-acyltransferase | Glycerol 3-phosphate + H+ + fa3coa,Iso-C15:0 CoA Isopentadecanoyl-CoA → 1-isopentadecanoyl-sn-glycerol 3-phosphate (13-methyl-tetradecanoyl, iso-C15) + CoA | cytosol | 2.3.1.15 | Stenotrophomonas_maltophilia_ISMMS3__.RAST.CDS.86 | -
ACOAAGPATI15: isopentadecanoyl-1-acylglycerol-3-phosphate O-acyltransferase | 1-isopentadecanoyl-sn-glycerol 3-phosphate (13-methyl-tetradecanoyl, iso-C15) + fa3coa,Iso-C15:0 CoA Isopentadecanoyl-CoA → CoA + H+ + 1,2-diisopentadecanoyl-sn-glycerol 3-phosphate (13-methyl-tetradecanoyl, iso-C15) | cytosol | 2.3.1.51 | Stenotrophomonas_maltophilia_ISMMS3__.RAST.CDS.4002 | -
DASYNI15: isopentadecanoyl-phosphatidate cytidylyltransferase | CTP + H+ + 1,2-diisopentadecanoyl-sn-glycerol 3-phosphate (13-methyl-tetradecanoyl, iso-C15) → CDP-1,2-diisopentadecanoylglycerol (13-methyl-tetradecanoyl, iso-C15) + Diphosphate | cytosol | 2.7.7.41 | Stenotrophomonas_maltophilia_ISMMS3__.RAST.CDS.1402 or Stenotrophomonas_maltophilia_ISMMS3__.RAST.CDS.4001 | -
PGSAI15: isopentadecanoyl-CDPdiacylglycerolsn-glycerol-3-phosphate 3-phosphatidyltransferase | CDP-1,2-diisopentadecanoylglycerol (13-methyl-tetradecanoyl, iso-C15) + Glycerol 3-phosphate → CMP + H+ + Phosphatidylglycerophosphate (13-methyltetradecanoyl, iso-C15) | cytosol | 2.7.8.5 | Stenotrophomonas_maltophilia_ISMMS3__.RAST.CDS.4006 or Stenotrophomonas_maltophilia_ISMMS3__.RAST.CDS.1550 | -
PGPPI15: isopentadecanoyl-Phosphatidylglycerophosphate phosphohydrolase | H2O + Phosphatidylglycerophosphate (13-methyltetradecanoyl, iso-C15) → Phosphatidylglycerol (13-methyltetradecanoyl, iso-C15) + phosphate | cytosol | 3.1.3.27 | Stenotrophomonas_maltophilia_ISMMS3__.RAST.CDS.885 | -
PSSAI15: isopentadecanoyl-CDPdiacylglycerol-serine O-phosphatidyltransferase | CDP-1,2-diisopentadecanoylglycerol (13-methyl-tetradecanoyl, iso-C15) + L-serine → CMP + H+ + Phosphatidylserine (13-methyl-tetradecanoyl, iso-C15) | cytosol | 2.7.8.8 | Stenotrophomonas_maltophilia_ISMMS3__.RAST.CDS.581 or Stenotrophomonas_maltophilia_ISMMS3__.RAST.CDS.2786 | -
PSDI15: isopentadecanoyl-phosphatidylserine decarboxylase | H+ + Phosphatidylserine (13-methyl-tetradecanoyl, iso-C15) → CO2 + Phosphatidylethanolamine (13-methyl-tetradecanoyl, iso-C15) | cytosol | 4.1.1.65 | Stenotrophomonas_maltophilia_ISMMS3__.RAST.CDS.3178 | -
G3PATI16: isohexadecanoyl-glycerol-3-phosphate O-acyltransferase | Glycerol 3-phosphate + H+ + fa6coa,Iso-C16:0 CoA Isohexadecanoyl-CoA → 1-isohexadecanoyl-sn-glycerol 3-phosphate (14-methyl-pentadecanoyl, iso-C16) + CoA | cytosol | 2.3.1.15 | Stenotrophomonas_maltophilia_ISMMS3__.RAST.CDS.86 | -
ACOAAGPATI16: isohexadecanoyl-1-acylglycerol-3-phosphate O-acyltransferase | 1-isohexadecanoyl-sn-glycerol 3-phosphate (14-methyl-pentadecanoyl, iso-C16) + fa6coa,Iso-C16:0 CoA Isohexadecanoyl-CoA → CoA + H+ + 1,2-diisohexadecanoyl-sn-glycerol 3-phosphate (14-methyl-pentadecanoyl, iso-C16) | cytosol | 2.3.1.51 | Stenotrophomonas_maltophilia_ISMMS3__.RAST.CDS.4002 | -
DASYNI16: isohexadecanoyl-phosphatidate cytidylyltransferase | CTP + H+ + 1,2-diisohexadecanoyl-sn-glycerol 3-phosphate (14-methyl-pentadecanoyl, iso-C16) → CDP-1,2-diisohexadecanoylglycerol (14-methyl-pentadecanoyl, iso-C16) + Diphosphate | cytosol | 2.7.7.41 | Stenotrophomonas_maltophilia_ISMMS3__.RAST.CDS.4001 or Stenotrophomonas_maltophilia_ISMMS3__.RAST.CDS.1402 | -
PGSAI16: isohexadecanoyl-CDPdiacylglycerolsn-glycerol-3-phosphate 3-phosphatidyltransferase | CDP-1,2-diisohexadecanoylglycerol (14-methyl-pentadecanoyl, iso-C16) + Glycerol 3-phosphate → CMP + H+ + Phosphatidylglycerophosphate (14-methylpentadecanoyl, iso-C16) | cytosol | 2.7.8.5 | Stenotrophomonas_maltophilia_ISMMS3__.RAST.CDS.1550 or Stenotrophomonas_maltophilia_ISMMS3__.RAST.CDS.4006 | -
PGPPI16: isohexadecanoyl-Phosphatidylglycerophosphate phosphohydrolase | H2O + Phosphatidylglycerophosphate (14-methylpentadecanoyl, iso-C16) → Phosphatidylglycerol (14-methylpentadecanoyl, iso-C16) + phosphate | cytosol | 3.1.3.27 | Stenotrophomonas_maltophilia_ISMMS3__.RAST.CDS.885 | -
PSSAI16: isohexadecanoyl-CDPdiacylglycerol-serine O-phosphatidyltransferase | CDP-1,2-diisohexadecanoylglycerol (14-methyl-pentadecanoyl, iso-C16) + L-serine → CMP + H+ + Phosphatidylserine (14-methyl-pentadecanoyl, iso-C16) | cytosol | 2.7.8.8 | Stenotrophomonas_maltophilia_ISMMS3__.RAST.CDS.2786 or Stenotrophomonas_maltophilia_ISMMS3__.RAST.CDS.581 | -
PSDI16: isohexadecanoyl-phosphatidylserine decarboxylase | H+ + Phosphatidylserine (14-methyl-pentadecanoyl, iso-C16) → CO2 + Phosphatidylethanolamine (14-methyl-pentadecanoyl, iso-C16) | cytosol | 4.1.1.65 | Stenotrophomonas_maltophilia_ISMMS3__.RAST.CDS.3178 | -
G3PATI17: isoheptadecanoyl-glycerol-3-phosphate O-acyltransferase | Glycerol 3-phosphate + fa11coa, Iso-C17:0 CoA Isoheptadecanoyl-CoA → 1-isoheptadecanoyl-sn-glycerol 3-phosphate (15-methyl-hexadecanoyl, iso-C17) + CoA | cytosol | 2.3.1.15 | Stenotrophomonas_maltophilia_ISMMS3__.RAST.CDS.86 | -
ACOAAGPATI17: isoheptadecanoyl-1-acylglycerol-3-phosphate O-acyltransferase | 1-isoheptadecanoyl-sn-glycerol 3-phosphate (15-methyl-hexadecanoyl, iso-C17) + fa11coa, Iso-C17:0 CoA Isoheptadecanoyl-CoA → CoA + 1,2-diisoheptadecanoyl-sn-glycerol 3-phosphate (15-methyl-hexadecanoyl, iso-C17) | cytosol | 2.3.1.51 | Stenotrophomonas_maltophilia_ISMMS3__.RAST.CDS.4002 | -
DASYNI17: isoheptadecanoyl-phosphatidate cytidylyltransferase | CTP + H+ + 1,2-diisoheptadecanoyl-sn-glycerol 3-phosphate (15-methyl-hexadecanoyl, iso-C17) → CDP-1,2-diisoheptadecanoylglycerol (15-methyl-hexadecanoyl, iso-C17) + Diphosphate | cytosol | 2.7.7.41 | Stenotrophomonas_maltophilia_ISMMS3__.RAST.CDS.4001 or Stenotrophomonas_maltophilia_ISMMS3__.RAST.CDS.1402 | -
PGSAI17: isoheptadecanoyl-CDPdiacylglycerolsn-glycerol-3-phosphate 3-phosphatidyltransferase | CDP-1,2-diisoheptadecanoylglycerol (15-methyl-hexadecanoyl, iso-C17) + Glycerol 3-phosphate → CMP + H+ + Phosphatidylglycerophosphate (15-methyl-hexadecanoyl, iso-C17) | cytosol | 2.7.8.5 | Stenotrophomonas_maltophilia_ISMMS3__.RAST.CDS.1550 or Stenotrophomonas_maltophilia_ISMMS3__.RAST.CDS.4006 | -
PGPPI17: isoheptadecanoyl-Phosphatidylglycerophosphate phosphohydrolase | H2O + Phosphatidylglycerophosphate (15-methyl-hexadecanoyl, iso-C17) → Phosphatidylglycerol (15-methyl-hexadecanoyl, iso-C17) + phosphate | cytosol | 3.1.3.27 | Stenotrophomonas_maltophilia_ISMMS3__.RAST.CDS.885 | -
PSSAI17: isoheptadecanoyl-CDPdiacylglycerol-serine O-phosphatidyltransferase | CDP-1,2-diisoheptadecanoylglycerol (15-methyl-hexadecanoyl, iso-C17) + L-serine → CMP + H+ + Phosphatidylserine (15-methyl-hexadecanoyl, iso-C17) | cytosol | 2.7.8.8 | Stenotrophomonas_maltophilia_ISMMS3__.RAST.CDS.581 or Stenotrophomonas_maltophilia_ISMMS3__.RAST.CDS.2786 | -
PSDI17: isoheptadecanoyl-phosphatidylserine decarboxylase | H+ + Phosphatidylserine (15-methyl-hexadecanoyl, iso-C17) → CO2 + Phosphatidylethanolamine (15-methyl-hexadecanoyl, iso-C17) | cytosol | 4.1.1.65 | Stenotrophomonas_maltophilia_ISMMS3__.RAST.CDS.3178 | -
G3PD1: Glycerol-3-Phosphate Dehydrogenase (NAD) | Glycerol 3-phosphate + NAD+ ⇌ Dihydroxyacetone phosphate + H+ + NADH | cytosol | 1.1.1.94 | Stenotrophomonas_maltophilia_ISMMS3__.RAST.CDS.171 | -
ALKP: Alkaline Phosphatase | Dihydroxyacetone phosphate + H2O → glycerone + phosphate | cytosol | 3.1.3.1 | Stenotrophomonas_maltophilia_ISMMS3__.RAST.CDS.2863 or Stenotrophomonas_maltophilia_ISMMS3__.RAST.CDS.3209 or Stenotrophomonas_maltophilia_ISMMS3__.RAST.CDS.3984 | -
G3PD2: glycerol-3-phosphate dehydrogenase (NADP) | Glycerol 3-phosphate + NADP+ → Dihydroxyacetone phosphate + H+ + NADPH | cytosol | 1.1.1.94 | Stenotrophomonas_maltophilia_ISMMS3__.RAST.CDS.171 | -
G3PD5: glycerol-3-phosphate dehydrogenase (ubiquinone-8) | Glycerol 3-phosphate + Ubiquinone-8 → Dihydroxyacetone phosphate + Ubiquinol-8 | cytosol | 1.1.99.5 | Stenotrophomonas_maltophilia_ISMMS3__.RAST.CDS.3879 | -
G3PD6: glycerol-3-phosphate dehydrogenase (menaquinone-8) | Glycerol 3-phosphate + Menaquinone 8 → Dihydroxyacetone phosphate + Menaquinol 8 | cytosol | 1.1.99.5 | Stenotrophomonas_maltophilia_ISMMS3__.RAST.CDS.3879 | -
G3PD7: glycerol-3-phosphate dehydrogenase (demethylmenaquinone-8) | 2-Demethylmenaquinone 8 + Glycerol 3-phosphate → 2-Demethylmenaquinol 8 + Dihydroxyacetone phosphate | cytosol | 1.1.99.5 | Stenotrophomonas_maltophilia_ISMMS3__.RAST.CDS.3879 | -
G3PD8i: glycerol 3 phosphate dehydrogenase FAD irreversible | FAD + Glycerol 3-phosphate → Dihydroxyacetone phosphate + FADH2 | cytosol | - | Stenotrophomonas_maltophilia_ISMMS3__.RAST.CDS.3879 | -
PSSA140: Phosphatidylserine syntase (n-C14:0) | CDP-1,2-ditetradecanoylglycerol + L-serine → CMP + H+ + phosphatidylserine (ditetradecanoyl, n-C14:0) | cytosol | 2.7.8.8 | Stenotrophomonas_maltophilia_ISMMS3__.RAST.CDS.2786 or Stenotrophomonas_maltophilia_ISMMS3__.RAST.CDS.581 | -
PSD140: Phosphatidylserine decarboxylase (n-C14:0) | H+ + phosphatidylserine (ditetradecanoyl, n-C14:0) → CO2 + phosphatidylethanolamine (ditetradecanoyl, n-C14:0) | cytosol | 4.1.1.65 | Stenotrophomonas_maltophilia_ISMMS3__.RAST.CDS.3178 | -
DAGK120: diacylglycerol kinase (n-C12:0) | 1,2-Diacyl-sn-glycerol (didodecanoyl, n-C12:0) + ATP → ADP + H+ + 1,2-didodecanoyl-sn-glycerol 3-phosphate | cytosol | 2.7.1.107 | Stenotrophomonas_maltophilia_ISMMS3__.RAST.CDS.728 or Stenotrophomonas_maltophilia_ISMMS3__.RAST.CDS.2528 | -
DAGK140: diacylglycerol kinase (n-C14:0) | 1,2-Diacyl-sn-glycerol (ditetradecanoyl, n-C14:0) + ATP → ADP + H+ + 1,2-ditetradecanoyl-sn-glycerol 3-phosphate | cytosol | 2.7.1.107 | Stenotrophomonas_maltophilia_ISMMS3__.RAST.CDS.728 or Stenotrophomonas_maltophilia_ISMMS3__.RAST.CDS.2528 | -
DAGK141: diacylglycerol kinase (n-C14:1) | 1,2-Diacyl-sn-glycerol (ditetradec-7-enoyl, n-C14:1) + ATP → ADP + H+ + 1,2-ditetradec-7-enoyl-sn-glycerol 3-phosphate | cytosol | 2.7.1.107 | Stenotrophomonas_maltophilia_ISMMS3__.RAST.CDS.2528 or Stenotrophomonas_maltophilia_ISMMS3__.RAST.CDS.728 | -
DAGK160: diacylglycerol kinase (n-C16:0) | 1,2-Diacyl-sn-glycerol (dihexadecanoyl, n-C16:0) + ATP → ADP + H+ + 1,2-dihexadecanoyl-sn-glycerol 3-phosphate | cytosol | 2.7.1.107 | Stenotrophomonas_maltophilia_ISMMS3__.RAST.CDS.2528 or Stenotrophomonas_maltophilia_ISMMS3__.RAST.CDS.728 | -
DAGK161: diacylglycerol kinase (n-C16:1) | 1,2-Diacyl-sn-glycerol (dihexadec-9-enoyl, n-C16:1) + ATP → ADP + H+ + 1,2-dihexadec-9-enoyl-sn-glycerol 3-phosphate | cytosol | 2.7.1.107 | Stenotrophomonas_maltophilia_ISMMS3__.RAST.CDS.2528 or Stenotrophomonas_maltophilia_ISMMS3__.RAST.CDS.728 | -
DAGK180: diacylglycerol kinase (n-C18:0) | 1,2-Diacyl-sn-glycerol (dioctadecanoyl, n-C18:0) + ATP → ADP + H+ + 1,2-dioctadecanoyl-sn-glycerol 3-phosphate | cytosol | 2.7.1.107 | Stenotrophomonas_maltophilia_ISMMS3__.RAST.CDS.2528 or Stenotrophomonas_maltophilia_ISMMS3__.RAST.CDS.728 | -
DAGK181: diacylglycerol kinase (n-C18:1) | 1,2-Diacyl-sn-glycerol (dioctadec-11-enoyl, n-C18:1) + ATP → ADP + H+ + 1,2-dioctadec-11-enoyl-sn-glycerol 3-phosphate | cytosol | 2.7.1.107 | Stenotrophomonas_maltophilia_ISMMS3__.RAST.CDS.728 or Stenotrophomonas_maltophilia_ISMMS3__.RAST.CDS.2528 | -
GPDDA1: Glycerophosphodiester Phosphodiesterase (Glycerophosphocholine) | sn-Glycero-3-phosphocholine + H2O → Choline + Glycerol 3-phosphate + H+ | cytosol | 3.1.4.2, 3.1.4.46 | Stenotrophomonas_maltophilia_ISMMS3__.RAST.CDS.4416 | -
GPDDA2: Glycerophosphodiester phosphodiesterase (Glycerophosphoethanolamine) | sn-Glycero-3-phosphoethanolamine + H2O → Ethanolamine + Glycerol 3-phosphate + H+ | cytosol | 3.1.4.46 | Stenotrophomonas_maltophilia_ISMMS3__.RAST.CDS.4416 | -
GPDDA4: Glycerophosphodiester phosphodiesterase (Glycerophosphoglycerol) | Glycerophosphoglycerol + H2O → Glycerol 3-phosphate + Glycerol + H+ | cytosol | 3.1.4.46 | Stenotrophomonas_maltophilia_ISMMS3__.RAST.CDS.4416 | -
IAHDGK: anteisoheptadecanoyl-Diacylglycerol kinase | 1,2-Dianteisoheptadecanoyl-sn-glycerol + ATP → ADP + H+ + 1,2-dianteisoheptadecanoyl-sn-glycerol 3-phosphate (14-methyl-hexadecanoyl, anteiso-C17) | cytosol | 2.7.1.107 | Stenotrophomonas_maltophilia_ISMMS3__.RAST.CDS.2528 or Stenotrophomonas_maltophilia_ISMMS3__.RAST.CDS.728 | -
IAPDGK: anteisopentadecanoyl-Diacylglycerol kinase | 1,2-Dianteisopentadecanoyl-sn-glycerol + ATP → ADP + H+ + 1,2-dianteisopentadecanoyl-sn-glycerol 3-phosphate (12-methyl-tetradecanoyl, anteiso-C15) | cytosol | 2.7.1.107 | Stenotrophomonas_maltophilia_ISMMS3__.RAST.CDS.2528 or Stenotrophomonas_maltophilia_ISMMS3__.RAST.CDS.728 | -
IHDGK: isoheptadecanoyl-Diacylglycerol kinase | 1,2-Diisoheptadecanoyl-sn-glycerol + ATP → ADP + H+ + 1,2-diisoheptadecanoyl-sn-glycerol 3-phosphate (15-methyl-hexadecanoyl, iso-C17) | cytosol | 2.7.1.107 | Stenotrophomonas_maltophilia_ISMMS3__.RAST.CDS.2528 or Stenotrophomonas_maltophilia_ISMMS3__.RAST.CDS.728 | -
IHXDGK: isohexadecanoyl-Diacylglycerol kinase | 1,2-Diisohexadecanoyl-sn-glycerol + ATP → ADP + H+ + 1,2-diisohexadecanoyl-sn-glycerol 3-phosphate (14-methyl-pentadecanoyl, iso-C16) | cytosol | 2.7.1.107 | Stenotrophomonas_maltophilia_ISMMS3__.RAST.CDS.2528 or Stenotrophomonas_maltophilia_ISMMS3__.RAST.CDS.728 | -
IPDGK: isopentadecanoyl-Diacylglycerol kinase | 1,2-Diisopentadecanoyl-sn-glycerol + ATP → ADP + H+ + 1,2-diisopentadecanoyl-sn-glycerol 3-phosphate (13-methyl-tetradecanoyl, iso-C15) | cytosol | 2.7.1.107 | Stenotrophomonas_maltophilia_ISMMS3__.RAST.CDS.2528 or Stenotrophomonas_maltophilia_ISMMS3__.RAST.CDS.728 | -
ITDGK: isotetradecanoyl-Diacylglycerol kinase | 1,2-Diisotetradecanoyl-sn-glycerol + ATP → ADP + H+ + 1,2-diisotetradecanoyl-sn-glycerol 3-phosphate (12-methyl-tridecanoyl, iso-C14) | cytosol | 2.7.1.107 | Stenotrophomonas_maltophilia_ISMMS3__.RAST.CDS.728 or Stenotrophomonas_maltophilia_ISMMS3__.RAST.CDS.2528 | -